# Cardiolipin Biosynthesis CL(20:2(11Z,14Z)/20:3(11Z,14Z,17Z)/20:4(5Z,8Z,11Z,14Z)/16:0) (PW250292)

Organism: Homo sapiens
Category: Metabolic

## Summary
Cardiolipin (CL) is an important component of the inner mitochondrial membrane where it constitutes about 20% of the total lipid composition. It is essential for the optimal function of numerous enzymes that are involved in mitochondrial energy metabolism (Wikipedia). Cardiolipin biosynthesis occurs mainly in the mitochondria, but there also exists an alternative synthesis route for CDP-diacylglycerol that takes place in the endoplasmic reticulum. This second route may supplement this pathway. All membrane-localized enzymes are coloured dark green in the image. First, dihydroxyacetone phosphate (or glycerone phosphate) from glycolysis is used by the cytosolic enzyme glycerol-3-phosphate dehydrogenase [NAD(+)] to synthesize sn-glycerol 3-phosphate. Second, the mitochondrial outer membrane enzyme glycerol-3-phosphate acyltransferase esterifies an acyl-group to the sn-1 position of sn-glycerol 3-phosphate to form 1-acyl-sn-glycerol 3-phosphate (lysophosphatidic acid or LPA). Third, the enzyme 1-acyl-sn-glycerol-3-phosphate acyltransferase converts LPA into phosphatidic acid (PA or 1,2-diacyl-sn-glycerol 3-phosphate) by esterifying an acyl-group to the sn-2 position of the glycerol backbone. PA is then transferred to the inner mitochondrial membrane to continue cardiolipin synthesis. Fourth, magnesium-dependent phosphatidate cytidylyltransferase catalyzes the conversion of PA into CDP-diacylglycerol. Fifth, CDP-diacylglycerol--glycerol-3-phosphate 3-phosphatidyltransferase synthesizes phosphatidylglycerophosphate (PGP). Sixth, phosphatidylglycerophosphatase and protein-tyrosine phosphatase dephosphorylates PGP to form phosphatidylglycerol (PG). Last, cardiolipin synthase catalyzes the synthesis of cardiolipin by transferring a phosphatidyl group from a second CDP-diacylglycerol to PG. It requires a divalent metal cation cofactor.

## Reactions among these elements
1. Dihydroxyacetone phosphate + NADH => Glycerol 3-phosphate + NAD; catalyst: Glycerol-3-phosphate dehydrogenase [NAD(+)], cytoplasmic (GPD1)
2. Eicosadienoyl-CoA + Glycerol 3-phosphate => Coenzyme A + LysoPA(20:2(11Z,14Z)/0:0); catalyst: Glycerol-3-phosphate acyltransferase (GPAM)

## Proteins
Glycerol-3-phosphate dehydrogenase [NAD(+)], cytoplasmic (GPD1, P21695); 1-Acyl-sn-glycerol-3-phosphate acyltransferase epsilon (AGPAT5, Q9NUQ2); Phosphatidate cytidylyltransferase 2 (CDS2, O95674); CDP-diacylglycerol--glycerol-3-phosphate 3-phosphatidyltransferase, mitochondrial (PGS1, Q32NB8); Phosphatidylglycerophosphatase and protein-tyrosine phosphatase 1 (PTPMT1, Q8WUK0); Cardiolipin synthase (CRLS1, Q9UJA2); Glycerol-3-phosphate acyltransferase

## Genes in the diagram
GPAM

## Metabolites
CDP-DG(20:4(5Z,8Z,11Z,14Z)/16:0); Coenzyme A; Cytidine monophosphate; Cytidine triphosphate; Dihydroxyacetone phosphate; Eicosadienoyl-CoA; Eicosatrienoyl-CoA; Glycerol 3-phosphate; Hydrogen Ion; LysoPA(20:2(11Z,14Z)/0:0); NAD; NADH; PG(16:0/16:0); Phosphate; Pyrophosphate; Water

## References
PMID 16678169, PMID 21173190, PMID 22409430, PMID 16460752